Anaplerotic Reactions in an organism or community that the file does not name
Subsystem of LF_bin_17_pep (JianfengLiu1/Biohydrogen_GEMs_iMeta), a genome-scale metabolic model of an organism or community that the file does not name. It holds 3 reactions and 2 genes.
The model file names no subsystems; reactions are grouped by the subsystem or pathway that their identifiers have in BiGG, VMH, KEGG or MetaCyc, so a group may be only a fragment of its pathway.

1. Malic enzyme (NADP), EC 1.1.1.40
   L-Malate + NADP+ -> CO2 + NADPH + Pyruvate  (cytosol)
   Genes: LF_bin_17_GM000675

2. Inorganic triphosphatase, EC 3.6.1.25
   H2O + Inorganic triphosphate -> H+ + Phosphate + Diphosphate  (cytosol)

3. Phosphoenolpyruvate carboxykinase, EC 4.1.1.49
   ATP + Oxaloacetate -> ADP + CO2 + Phosphoenolpyruvate  (cytosol)
   Genes: LF_bin_17_GM000762